sucrose biosynthesis II in Bacteroides thetaiotaomicron
Subsystem of Generated by homology with MetaCyc database (JunGeng/Microbiota-D3), a genome-scale metabolic model of Bacteroides thetaiotaomicron. It holds 3 reactions and 5 genes.

1. glucokinase;alpha-D-glucopyranose 6-kinase;ATP:D-glucose 6-phosphotransferase;hexokinase (GLUCOKIN-RXN), EC 2.7.1.1, 2.7.1.2
   ATP + D-Glucose => ADP + D-glucose-6-phosphate + H+  (system)
   Genes: NP_811343.1 or NP_812511.1 or NP_813565.1

2. phosphoglucomutase;alpha-phosphoglucomutase (PHOSPHOGLUCMUT-RXN), EC 5.4.2.2
   alpha-D-glucopyranose 1-phosphate <=> D-glucose-6-phosphate  (system)
   Genes: NP_810461.1

3. phosphohexose isomerase;phosphoglucose isomerase;glucose-6-phosphate isomerase;Glucose-6-phosphate isomerase;glucose 6-phosphate isomerase (PGLUCISOM-RXN), EC 5.3.1.9
   D-glucose-6-phosphate <=> beta-D-fructofuranose 6-phosphate  (system)
   Genes: NP_811037.1

Genes: NP_811343.1, NP_812511.1, NP_813565.1, NP_810461.1, NP_811037.1